# 2-Oxocarboxylic acid metabolism - Pseudoalteromonas lipolytica
KEGG pathway pdj01210
Organism: Pseudoalteromonas lipolytica (Prokaryotes > Bacteria > other Gammaproteobacteria > Pseudoalteromonas)
Derived from the reference map by orthology, which does not show that the pathway is active here.
Class: Pathway map

Valine/isoleucine biosynthesis, pyruvate => valine / 2-oxobutanoate => isoleucine (module M00019, complete in this genome):
Step 1: Pyruvate => (S)-2-Acetolactate. (S)-2-Acetolactate + CO2 <=> 2 Pyruvate (R00226, EC 2.2.1.6). Catalysed by acetolactate synthase I/II/III large subunit: D0907_02035, D0907_16915; acetolactate synthase I/III small subunit: D0907_16910; acetolactate synthase II small subunit: D0907_02040.
Step 2: (S)-2-Acetolactate <=> 3-Hydroxy-3-methyl-2-oxobutanoic acid (R05071, EC 1.1.1.86). Catalysed by ketol-acid reductoisomerase: D0907_10865.
Step 3: 3-Hydroxy-3-methyl-2-oxobutanoic acid => (R)-2,3-Dihydroxy-3-methylbutanoate. (R)-2,3-Dihydroxy-3-methylbutanoate + NADP+ <=> 3-Hydroxy-3-methyl-2-oxobutanoic acid + NADPH + H+ (R04440, EC 1.1.1.86). Catalysed by ketol-acid reductoisomerase: D0907_10865.
  Alternative to steps 2-3: (S)-2-Acetolactate => (R)-2,3-Dihydroxy-3-methylbutanoate. (R)-2,3-Dihydroxy-3-methylbutanoate + NADP+ <=> (S)-2-Acetolactate + NADPH + H+ (R04439, EC 1.1.1.86). Catalysed by ketol-acid reductoisomerase: D0907_10865.
Step 4: (R)-2,3-Dihydroxy-3-methylbutanoate => 3-Methyl-2-oxobutanoic acid. (R)-2,3-Dihydroxy-3-methylbutanoate <=> 3-Methyl-2-oxobutanoic acid + H2O (R04441, EC 4.2.1.9). Catalysed by dihydroxy-acid dehydratase: D0907_02045.
Step 5: 3-Methyl-2-oxobutanoic acid <=> L-Valine. L-Valine + 2-Oxoglutarate <=> 3-Methyl-2-oxobutanoic acid + L-Glutamate (R01214, EC 2.6.1.42). Catalysed by branched-chain amino acid aminotransferase: D0907_09505.
Step 6: New starting compound: 2-Oxobutanoate => (S)-2-Aceto-2-hydroxybutanoate. Pyruvate + 2-Oxobutanoate <=> (S)-2-Aceto-2-hydroxybutanoate + CO2 (R08648, EC 2.2.1.6). Catalysed by acetolactate synthase I/II/III large subunit: D0907_02035, D0907_16915; acetolactate synthase I/III small subunit: D0907_16910; acetolactate synthase II small subunit: D0907_02040.
Step 7: (S)-2-Aceto-2-hydroxybutanoate <=> (R)-3-Hydroxy-3-methyl-2-oxopentanoate (R05069, EC 1.1.1.86). Catalysed by ketol-acid reductoisomerase: D0907_10865.
Step 8: (R)-3-Hydroxy-3-methyl-2-oxopentanoate => (R)-2,3-Dihydroxy-3-methylpentanoate. (R)-2,3-Dihydroxy-3-methylpentanoate + NADP+ <=> (R)-3-Hydroxy-3-methyl-2-oxopentanoate + NADPH + H+ (R05068, EC 1.1.1.86). Catalysed by ketol-acid reductoisomerase: D0907_10865.
Step 9: (R)-2,3-Dihydroxy-3-methylpentanoate => (S)-3-Methyl-2-oxopentanoic acid. (R)-2,3-Dihydroxy-3-methylpentanoate <=> (S)-3-Methyl-2-oxopentanoic acid + H2O (R05070, EC 4.2.1.9). Catalysed by dihydroxy-acid dehydratase: D0907_02045.
Step 10: (S)-3-Methyl-2-oxopentanoic acid <=> L-Isoleucine. L-Isoleucine + 2-Oxoglutarate <=> (S)-3-Methyl-2-oxopentanoic acid + L-Glutamate (R02199, EC 2.6.1.42). Catalysed by branched-chain amino acid aminotransferase: D0907_09505.

Citrate cycle, first carbon oxidation, oxaloacetate => 2-oxoglutarate (module M00010, complete in this genome):
Step 1: Oxaloacetate + Acetyl-CoA => Citrate. Citrate + CoA <=> Acetyl-CoA + H2O + Oxaloacetate (R00351, EC 2.3.3.1, 2.3.3.5). Catalysed by citrate synthase: D0907_07660; 2-methylcitrate synthase: D0907_09145.
Step 2: Citrate => Isocitrate. Citrate <=> cis-Aconitate + H2O (R01325, EC 4.2.1.3). Catalysed by aconitate hydratase: acnA (D0907_01230); aconitate hydratase 2 / 2-methylisocitrate dehydratase: acnB (D0907_01385). Then: Isocitrate <=> cis-Aconitate + H2O (R01900, EC 4.2.1.3). Catalysed by aconitate hydratase: acnA; aconitate hydratase 2 / 2-methylisocitrate dehydratase: acnB. Alternatively: Citrate <=> Isocitrate (R01324, EC 4.2.1.3). Catalysed by aconitate hydratase: acnA; aconitate hydratase 2 / 2-methylisocitrate dehydratase: acnB.
Step 3: Isocitrate => 2-Oxoglutarate. Isocitrate + NADP+ <=> Oxalosuccinate + NADPH + H+ (R01899, EC 1.1.1.42). Catalysed by isocitrate dehydrogenase: D0907_07000, D0907_08965. Then: Oxalosuccinate <=> 2-Oxoglutarate + CO2 (R00268, EC 1.1.1.42). Catalysed by isocitrate dehydrogenase: D0907_07000, D0907_08965. Alternatively: Isocitrate + NADP+ <=> 2-Oxoglutarate + CO2 + NADPH + H+ (R00267, EC 1.1.1.42). Catalysed by isocitrate dehydrogenase: D0907_07000, D0907_08965. Alternatively: Isocitrate + NAD+ <=> 2-Oxoglutarate + CO2 + NADH + H+ (R00709, EC 1.1.1.41). Catalysed by isocitrate dehydrogenase (NAD+): D0907_16930.

Ornithine biosynthesis, glutamate => ornithine (module M00028, complete in this genome):
Step 1: L-Glutamate => N-Acetyl-L-glutamate. Acetyl-CoA + L-Glutamate <=> CoA + N-Acetyl-L-glutamate (R00259, EC 2.3.1.1). Catalysed by amino-acid N-acetyltransferase: D0907_07705.
Step 2: N-Acetyl-L-glutamate => N-Acetyl-L-glutamate 5-phosphate. ATP + N-Acetyl-L-glutamate <=> ADP + N-Acetyl-L-glutamate 5-phosphate (R02649, EC 2.7.2.8). Catalysed by acetylglutamate kinase: argB (D0907_03315).
Step 3: N-Acetyl-L-glutamate 5-phosphate => N-Acetyl-L-glutamate 5-semialdehyde. N-Acetyl-L-glutamate 5-semialdehyde + Orthophosphate + NADP+ <=> N-Acetyl-L-glutamate 5-phosphate + NADPH + H+ (R03443, EC 1.2.1.38). Catalysed by N-acetyl-gamma-glutamyl-phosphate reductase: D0907_03310.
Step 4: N-Acetyl-L-glutamate 5-semialdehyde => N-Acetylornithine. N-Acetylornithine + 2-Oxoglutarate <=> N-Acetyl-L-glutamate 5-semialdehyde + L-Glutamate (R02283, EC 2.6.1.11). Catalysed by acetylornithine/N-succinyldiaminopimelate aminotransferase: D0907_15385, D0907_16690.
Step 5: N-Acetylornithine => L-Ornithine. N-Acetylornithine + H2O <=> Acetate + L-Ornithine (R00669, EC 3.5.1.16). Catalysed by acetylornithine deacetylase: D0907_03305.

Leucine biosynthesis, 2-oxoisovalerate => 2-oxoisocaproate (module M00432, complete in this genome):
Step 1: 3-Methyl-2-oxobutanoic acid + Acetyl-CoA => alpha-Isopropylmalate. alpha-Isopropylmalate + CoA <=> Acetyl-CoA + 3-Methyl-2-oxobutanoic acid + H2O (R01213, EC 2.3.3.13). Catalysed by 2-isopropylmalate synthase: D0907_15680.
Step 2: alpha-Isopropylmalate => (2R,3S)-3-Isopropylmalate. alpha-Isopropylmalate <=> 2-Isopropylmaleate + H2O (R03968, EC 4.2.1.33). Catalysed by 3-isopropylmalate/(R)-2-methylmalate dehydratase large subunit: leuC (D0907_15670); 3-isopropylmalate/(R)-2-methylmalate dehydratase small subunit: leuD (D0907_15665). Then: (2R,3S)-3-Isopropylmalate <=> 2-Isopropylmaleate + H2O (R04001, EC 4.2.1.33). Catalysed by 3-isopropylmalate/(R)-2-methylmalate dehydratase large subunit: leuC; 3-isopropylmalate/(R)-2-methylmalate dehydratase small subunit: leuD.
Step 3: (2R,3S)-3-Isopropylmalate => 4-Methyl-2-oxopentanoate. (2R,3S)-3-Isopropylmalate + NAD+ <=> (2S)-2-Isopropyl-3-oxosuccinate + NADH + H+ (R04426, EC 1.1.1.85). Catalysed by 3-isopropylmalate dehydrogenase: leuB (D0907_15675). Then: 4-Methyl-2-oxopentanoate + CO2 <=> (2S)-2-Isopropyl-3-oxosuccinate (R01652). Non-enzymatic.

Isoleucine biosynthesis, pyruvate => 2-oxobutanoate (module M00535, partly present):
Step 1: Pyruvate => (R)-2-Methylmalate. Reaction R07399. No gene is listed for this step.
Step 2: (R)-2-Methylmalate => 2-Methylmaleate. (R)-2-Methylmalate <=> 2-Methylmaleate + H2O (R03896, EC 4.2.1.35). Catalysed by 3-isopropylmalate/(R)-2-methylmalate dehydratase large subunit: leuC; 3-isopropylmalate/(R)-2-methylmalate dehydratase small subunit: leuD.
Step 3: 2-Methylmaleate => D-erythro-3-Methylmalate. 2-Methylmaleate + H2O <=> D-erythro-3-Methylmalate (R03898, EC 4.2.1.35). Catalysed by 3-isopropylmalate/(R)-2-methylmalate dehydratase large subunit: leuC; 3-isopropylmalate/(R)-2-methylmalate dehydratase small subunit: leuD.
Step 4: D-erythro-3-Methylmalate => 2-Oxobutanoate. 2-Oxobutanoate + CO2 + NADH + H+ <=> D-erythro-3-Methylmalate + NAD+ (R00994, EC 1.1.1.85). Catalysed by 3-isopropylmalate dehydrogenase: leuB.

Further reactions:
  L-Aspartate => 4-Phospho-L-aspartate. ATP + L-Aspartate <=> ADP + 4-Phospho-L-aspartate (R00480, EC 2.7.2.4). Catalysed by aspartate kinase: D0907_04260, lysC (D0907_09795).
  4-Phospho-L-aspartate => L-Aspartate 4-semialdehyde. L-Aspartate 4-semialdehyde + Orthophosphate + NADP+ <=> 4-Phospho-L-aspartate + NADPH + H+ (R02291, EC 1.2.1.11). Catalysed by aspartate-semialdehyde dehydrogenase: D0907_10640, asd (D0907_17365).
  2-Oxoglutarate <=> L-Glutamate. L-Alanine + 2-Oxoglutarate <=> Pyruvate + L-Glutamate (R00258, EC 2.6.1.2). Catalysed by alanine-synthesizing transaminase: D0907_07090.
  Links 2-Oxoglutarate + L-Phenylalanine and L-Glutamate + Phenylpyruvate. L-Phenylalanine + 2-Oxoglutarate <=> Phenylpyruvate + L-Glutamate (R00694, EC 2.6.1.1). Catalysed by aspartate aminotransferase: D0907_05010.
  Links 2-Oxoglutarate + L-Tyrosine and L-Glutamate + 3-(4-Hydroxyphenyl)pyruvate. L-Tyrosine + 2-Oxoglutarate <=> 3-(4-Hydroxyphenyl)pyruvate + L-Glutamate (R00734, EC 2.6.1.1). Catalysed by aspartate aminotransferase: D0907_05010.
  2-Oxoglutarate => Succinyl-CoA. 2-Oxoglutarate + CoA + NAD+ <=> Succinyl-CoA + CO2 + NADH + H+ (R08549, EC 1.2.1.105). Catalysed by 2-oxoglutarate dehydrogenase E1 component: D0907_07685; dihydrolipoyl dehydrogenase: lpdA (D0907_13690); 2-oxoglutarate dehydrogenase E2 component (dihydrolipoamide succinyltransferase): D0907_07690.
  2-Oxoadipate => Glutaryl-CoA. 2-Oxoadipate + CoA + NAD+ <=> Glutaryl-CoA + CO2 + NADH + H+ (R01933, EC 1.2.1.-). Catalysed by dihydrolipoyl dehydrogenase: lpdA; 2-oxoglutarate dehydrogenase E2 component (dihydrolipoamide succinyltransferase): D0907_07690.
  Pyruvate => Acetyl-CoA. Pyruvate + CoA + NAD+ <=> Acetyl-CoA + CO2 + NADH + H+ (R00209, EC 1.2.1.104). Catalysed by pyruvate dehydrogenase E1 component: aceE (D0907_13700); dihydrolipoyl dehydrogenase: lpdA; pyruvate dehydrogenase E2 component (dihydrolipoyllysine-residue acetyltransferase): D0907_13695.
  3-Methyl-2-oxobutanoic acid => 2-Methylpropanoyl-CoA. 3-Methyl-2-oxobutanoic acid + CoA + NAD+ <=> 2-Methylpropanoyl-CoA + CO2 + NADH + H+ (R01210, EC 1.2.1.25). Catalysed by 2-oxoisovalerate dehydrogenase E1 component subunit alpha: D0907_08675; 2-oxoisovalerate dehydrogenase E1 component subunit beta: D0907_08670; dihydrolipoyl dehydrogenase: lpdA; 2-oxoisovalerate dehydrogenase E2 component (dihydrolipoyl transacylase): D0907_08665.
  2-Oxobutanoate <=> (S)-2-Aminobutanoate. (S)-2-Aminobutanoate + 2-Oxoglutarate <=> 2-Oxobutanoate + L-Glutamate (R10991, EC 2.6.1.42). Catalysed by branched-chain amino acid aminotransferase: D0907_09505.
  (S)-3-Methyl-2-oxopentanoic acid => (S)-2-Methylbutanoyl-CoA. (S)-3-Methyl-2-oxopentanoic acid + CoA + NAD+ <=> (S)-2-Methylbutanoyl-CoA + CO2 + NADH + H+ (R03171, EC 1.2.1.25). Catalysed by 2-oxoisovalerate dehydrogenase E1 component subunit alpha: D0907_08675; 2-oxoisovalerate dehydrogenase E1 component subunit beta: D0907_08670; dihydrolipoyl dehydrogenase: lpdA; 2-oxoisovalerate dehydrogenase E2 component (dihydrolipoyl transacylase): D0907_08665.
  Oxaloacetate <=> L-Aspartate. L-Aspartate + 2-Oxoglutarate <=> Oxaloacetate + L-Glutamate (R00355, EC 2.6.1.1). Catalysed by aspartate aminotransferase: D0907_05010.
  alpha-Isopropylmalate => (2R,3S)-3-Isopropylmalate. (2R,3S)-3-Isopropylmalate <=> alpha-Isopropylmalate (R10170, EC 4.2.1.33). Catalysed by 3-isopropylmalate/(R)-2-methylmalate dehydratase large subunit: leuC; 3-isopropylmalate/(R)-2-methylmalate dehydratase small subunit: leuD.
  (2R,3S)-3-Isopropylmalate => 4-Methyl-2-oxopentanoate. (2R,3S)-3-Isopropylmalate + NAD+ <=> 4-Methyl-2-oxopentanoate + CO2 + NADH + H+ (R10052, EC 1.1.1.85). Catalysed by 3-isopropylmalate dehydrogenase: leuB.
  4-Methyl-2-oxopentanoate <=> L-Leucine. L-Leucine + 2-Oxoglutarate <=> 4-Methyl-2-oxopentanoate + L-Glutamate (R01090, EC 2.6.1.42). Catalysed by branched-chain amino acid aminotransferase: D0907_09505.
  4-Methyl-2-oxopentanoate => 3-Methylbutanoyl-CoA. 4-Methyl-2-oxopentanoate + CoA + NAD+ <=> 3-Methylbutanoyl-CoA + CO2 + NADH + H+ (R01651, EC 1.2.1.25). Catalysed by 2-oxoisovalerate dehydrogenase E1 component subunit alpha: D0907_08675; 2-oxoisovalerate dehydrogenase E1 component subunit beta: D0907_08670; dihydrolipoyl dehydrogenase: lpdA; 2-oxoisovalerate dehydrogenase E2 component (dihydrolipoyl transacylase): D0907_08665.
  2-(2'-Methylthio)ethylmalic acid <=> 3-(2'-Methylthio)ethylmalic acid (R08620, EC 4.2.1.170). Catalysed by 3-isopropylmalate/(R)-2-methylmalate dehydratase large subunit: leuC.
  Links 2-Oxo-5-methylthiopentanoic acid and Homomethionine. 2-Oxo-5-methylthiopentanoic acid + L-Amino acid <=> Homomethionine + 2-Oxo acid (R08622, EC 2.6.1.-). Catalysed by branched-chain amino acid aminotransferase: D0907_09505.
  2-(3'-Methylthio)propylmalic acid <=> 3-(3'-Methylthio)propylmalic acid (R08624, EC 4.2.1.170). Catalysed by 3-isopropylmalate/(R)-2-methylmalate dehydratase large subunit: leuC.
  Links 2-Oxo-6-methylthiohexanoic acid and Dihomomethionine. 2-Oxo-6-methylthiohexanoic acid + L-Amino acid <=> Dihomomethionine + 2-Oxo acid (R08626, EC 2.6.1.-). Catalysed by branched-chain amino acid aminotransferase: D0907_09505.
  2-(4'-Methylthio)butylmalic acid <=> 3-(4'-Methylthio)butylmalic acid (R08628, EC 4.2.1.170). Catalysed by 3-isopropylmalate/(R)-2-methylmalate dehydratase large subunit: leuC.
  2-(5'-Methylthio)pentylmalic acid <=> 3-(5'-Methylthio)pentylmalic acid (R08634, EC 4.2.1.170). Catalysed by 3-isopropylmalate/(R)-2-methylmalate dehydratase large subunit: leuC.
  2-(6'-Methylthio)hexylmalic acid <=> 3-(6'-Methylthio)hexylmalic acid (R08641, EC 4.2.1.170). Catalysed by 3-isopropylmalate/(R)-2-methylmalate dehydratase large subunit: leuC.
  2-(7'-Methylthio)heptylmalic acid <=> 3-(7'-Methylthio)heptylmalic acid (R08645, EC 4.2.1.170). Catalysed by 3-isopropylmalate/(R)-2-methylmalate dehydratase large subunit: leuC.

Modules complete in this genome:
  Valine/isoleucine biosynthesis, pyruvate => valine / 2-oxobutanoate => isoleucine (M00019)
  Ornithine biosynthesis, glutamate => ornithine (M00028)
  Citrate cycle, first carbon oxidation, oxaloacetate => 2-oxoglutarate (M00010)
  Citrate cycle, second carbon oxidation, 2-oxoglutarate => oxaloacetate (M00011)
  Leucine biosynthesis, 2-oxoisovalerate => 2-oxoisocaproate (M00432)
  Pyruvate oxidation, pyruvate => acetyl-CoA (M00307)
